One subsystem of AGORA2 Clostridioides difficile QCD 76w55, a genome-scale metabolic model of Clostridioides difficile QCD 76w55, version 2.01: 4 reactions and 3 genes.

1. Chloramphenicol Microbiota nitroreduction
   Chloramphenicol + H+ + NADPH <-> H2O + NADP+ + Nitrosochloramphenicol  (cytosol)
   Genes: 479832.7.314.peg

2. Clonazepam Microbiota nitroreduction
   Clonazepam + 3 H+ + 3 NADPH <-> 7-Aminoclonazepam + 2 H2O + 3 NADP+  (cytosol)
   Genes: 479832.7.314.peg

3. Cytidine Deaminase (Gemcitabine)
   Gemcitabine + H2O + H+ -> 2,2-Difluorodeoxyuridine + Ammonium  (cytosol)
   Genes: 479832.7.2013.peg or 479832.7.342.peg

4. Nitrazepam Microbiota nitroreduction
   3 H+ + 3 NADPH + Nitrazepam, Benzalin, Neozepam <-> 7-Amino Nitrozepam + 2 H2O + 3 NADP+  (cytosol)
   Genes: 479832.7.314.peg

Subsystem: Drug metabolism